The Consensus Genome-Scale Metabolic Model of Yeast (hongzhonglu/digital_cell_course): Pyrimidine metabolism
Organism: Saccharomyces cerevisiae S288C
39 reactions and 25 genes.

1. carbamoyl-phosphate synthase (glutamine-hydrolysing), EC 2.1.3.2, 6.3.5.5
   2 ATP + bicarbonate + H2O + L-glutamine -> 2 ADP + carbamoyl phosphate + 2 H+ + L-glutamate + phosphate  (cytoplasm)
   Genes: URA2 [YJL130C] and CPA2 [YJR109C] and CPA1 [YOR303W]
   KEGG R00575; MetaNetX MNXR96485

2. aspartate carbamoyltransferase, EC 2.1.3.2, 6.3.5.5
   carbamoyl phosphate + L-aspartate -> H+ + N-carbamoyl-L-aspartate + phosphate  (cytoplasm)
   Genes: URA2 [YJL130C]
   KEGG R01397; MetaNetX MNXR96080

3. dihydroorotase, EC 3.5.2.3
   (S)-dihydroorotate + H2O <-> H+ + N-carbamoyl-L-aspartate  (cytoplasm)
   Genes: URA4 [YLR420W]
   Evidence: PMID 2897615
   KEGG R01993; MetaNetX MNXR97428

4. dCMP deaminase, EC 3.5.4.12
   dCMP + H+ + H2O <-> ammonium + dUMP  (cytoplasm)
   Genes: DCD1 [YHR144C]
   KEGG R01663; MetaNetX MNXR97185

5. thymidylate synthase, EC 2.1.1.45
   5,10-methylenetetrahydrofolate + dUMP -> dihydrofolic acid + dTMP  (cytoplasm)
   Genes: CDC21 [YOR074C]
   KEGG R02101; MetaNetX MNXR104889

6. dTMP kinase, EC 2.7.4.9
   ATP + dTMP -> ADP + dTDP  (cytoplasm)
   Genes: CDC8 [YJR057W]
   KEGG R02094; MetaNetX MNXR97804

7. uridylate kinase (dUMP), EC 2.7.4.14
   ATP + dUMP -> ADP + dUDP  (cytoplasm)
   Genes: URA6 [YKL024C]
   KEGG R02098; MetaNetX MNXR105160

8. 5'-nucleotidase (dUMP)
   dUMP + H2O -> 2'-deoxyuridine + phosphate  (cytoplasm)
   KEGG R02102; MetaNetX MNXR102028

9. deoxyuridine kinase (ATP:deoxyuridine)
   2'-deoxyuridine + ATP -> ADP + dUMP + H+  (cytoplasm)
   KEGG R02099; MetaNetX MNXR97817

10. dihydoorotic acid dehydrogenase, EC 1.3.98.1
   (S)-dihydroorotate + fumarate -> orotate + succinate  (cytoplasm)
   Genes: URA1 [YKL216W]
   Evidence: PMID 1409592
   KEGG R01867; MetaNetX MNXR97425

11. orotate phosphoribosyltransferase, EC 2.4.2.10
   diphosphate + orotidine 5'-(dihydrogen phosphate) <-> orotate + PRPP  (cytoplasm)
   Genes: URA5 [YML106W] or URA10 [YMR271C]
   KEGG R01870; MetaNetX MNXR102231

12. nucleoside-diphosphate kinase (ATP:UDP), EC 2.7.4.6
   ATP + UDP -> ADP + UTP  (cytoplasm)
   Genes: YNK1 [YKL067W]
   KEGG R00156; MetaNetX MNXR101935

13. CTP synthase (NH3), EC 6.3.4.2
   ammonium + ATP + UTP -> ADP + CTP + 2 H+ + phosphate  (cytoplasm)
   Genes: URA7 [YBL039C] or URA8 [YJR103W]
   KEGG R00571; MetaNetX MNXR96944

14. ribonucleoside-triphosphate reductase (CTP)
   CTP + H+ + TRX1 -> dCTP + H2O + TRX1 disulphide  (cytoplasm)
   Genes: TRX2 [YGR209C]
   KEGG R02022; MetaNetX MNXR104076
   Note: alternative MetaNetX ID MNXR137378 (PR #220) | model.S(601,742) curated (PR #222)

15. ribonucleoside-triphosphate reductase (UTP)
   H+ + UTP + TRX1 -> dUTP + H2O + TRX1 disulphide  (cytoplasm)
   Genes: TRX2 [YGR209C]
   KEGG R02023; MetaNetX MNXR104079
   Note: alternative MetaNetX ID MNXR137379 (PR #220) | model.S(601,744) curated (PR #222)

16. dUTP diphosphatase, EC 3.6.1.23
   dUTP + H2O -> diphosphate + dUMP + H+  (cytoplasm)
   Genes: HAM1 [YJR069C] or DUT1 [YBR252W]
   KEGG R02100; MetaNetX MNXR97822

17. orotidine-5'-phosphate decarboxylase, EC 4.1.1.23
   H+ + orotidine 5'-(dihydrogen phosphate) -> CO2 + UMP  (cytoplasm)
   Genes: URA3 [YEL021W]
   KEGG R00965; MetaNetX MNXR102190

18. UMP kinase, EC 2.7.4.14
   ATP + UMP -> ADP + UDP  (cytoplasm)
   Genes: URA6 [YKL024C]
   KEGG R00158; MetaNetX MNXR105118

19. ribonucleotide reductase, EC 1.17.4.1
   CDP + H+ + TRX1 -> dCDP + H2O + TRX1 disulphide  (nucleus)
   Genes: RNR1 [YER070W] or RNR4 [YGR180C] or RNR3 [YIL066C] or RNR2 [YJL026W]
   KEGG R02024; MetaNetX MNXR104064
   Note: alternative MetaNetX ID MNXR137339 (PR #220) | model.S(607,748) curated (PR #222)

20. UMP kinase, EC 2.7.4.14
   ATP + UMP -> ADP + UDP  (nucleus)
   Genes: URA6 [YKL024C]
   KEGG R00158; MetaNetX MNXR105118

21. uridylate kinase (dUMP), EC 2.7.4.14
   ATP + dUMP -> ADP + dUDP  (nucleus)
   Genes: URA6 [YKL024C]
   KEGG R02098; MetaNetX MNXR105160

22. CMP nucleosidase
   CMP + H2O -> cytosine + ribose-5-phosphate  (cytoplasm)
   MetaNetX MNXR96804

23. cytosine deaminase, EC 3.5.4.1
   cytosine + H+ + H2O -> ammonium + uracil  (cytoplasm)
   Genes: FCY1 [YPR062W]
   KEGG R00974; MetaNetX MNXR96927

24. pyrimidine-nucleoside phosphorylase (uracil)
   phosphate + uridine <-> alpha-D-ribose 1-phosphate(2-) + uracil  (cytoplasm)
   KEGG R01876; MetaNetX MNXR103377

25. cytidylate kinase (CMP)
   ATP + CMP -> ADP + CDP  (cytoplasm)
   Genes: URA6 [YKL024C]
   KEGG R00512; MetaNetX MNXR97047

26. nucleoside diphosphate kinase, EC 2.7.4.6
   ATP + CDP -> ADP + CTP  (cytoplasm)
   Genes: YNK1 [YKL067W]
   KEGG R00570; MetaNetX MNXR101936

27. ribonucleotide reductase, EC 1.17.4.1
   CDP + H+ + TRX1 -> dCDP + H2O + TRX1 disulphide  (cytoplasm)
   Genes: RNR1 [YER070W] or RNR4 [YGR180C] or RNR3 [YIL066C] or RNR2 [YJL026W]
   KEGG R02024; MetaNetX MNXR104064
   Note: alternative MetaNetX ID MNXR137339 (PR #220) | model.S(601,747) curated (PR #222)

28. cytidylate kinase (dCMP)
   ATP + dCMP <-> ADP + dCDP  (cytoplasm)
   Genes: URA6 [YKL024C]
   KEGG R01665; MetaNetX MNXR97053

29. alkaline phosphatase, EC 3.1.3.-
   H2O + uridine 2'-phosphate -> phosphate + uridine  (cytoplasm)
   MetaNetX MNXR118730
   Note: added after the Biolog update (PR #149); rhea:37355;uridine 2'-phosphate_P Source

30. uridine kinase (ATP:uridine), EC 2.7.1.48
   ATP + uridine -> ADP + H+ + UMP  (cytoplasm)
   Genes: DAS2 [YDR020C] or URK1 [YNR012W]
   KEGG R00964; MetaNetX MNXR105162

31. uridine kinase (GTP:uridine), EC 2.7.1.48
   GTP + uridine -> GDP + H+ + UMP  (cytoplasm)
   Genes: DAS2 [YDR020C] or URK1 [YNR012W]
   KEGG R00968; MetaNetX MNXR105163

32. Uridine 3'-monophosphate phosphohydrolase, EC 3.1.3.6
   H2O + 3'-UMP -> phosphate + uridine  (cytoplasm)
   KEGG R01877; MetaNetX MNXR94932
   Note: added after the Biolog update (PR #149); rhea:27890;3'-UMP_P Source

33. alkaline phosphatase, EC 3.1.3.-
   H2O + cytidine 2'-phosphate -> cytidine + phosphate  (cytoplasm)
   MetaNetX MNXR118731
   Note: added after the Biolog update (PR #149); rhea:37351;cytidine 2'-phosphate_P Source

34. cytidine kinase (GTP), EC 2.7.1.48
   cytidine + GTP -> CMP + GDP + H+  (cytoplasm)
   Genes: URK1 [YNR012W]
   KEGG R00517; MetaNetX MNXR97042

35. cytidine kinase (ATP), EC 2.7.1.48
   ATP + cytidine -> ADP + CMP + H+  (cytoplasm)
   Genes: URK1 [YNR012W] or DAS2 [YDR020C]
   Rhea 24674; KEGG R00513; MetaNetX MNXR190860
   Note: New rxns from databases curation (PR #304)

36. deoxynucleotide 3'-phosphatase, EC 3.1.3.34
   H2O + thymidine 3'-monophosphate -> phosphate + thymidine  (cytoplasm)
   MetaNetX MNXR118741
   Note: added after the Biolog update (PR #149); rhea:37247;thymidine 3'-monophosphate_P Source

37. thymidine kinase (ATP:thymidine)
   ATP + thymidine -> ADP + dTMP + H+  (cytoplasm)
   KEGG R01567; MetaNetX MNXR104885

38. nucleotide-specific phosphatase (thymidine 5'-monophosphate)
   H2O + thymidine 5'-monophosphate -> phosphate + thymidine  (cytoplasm)
   Note: added after the Biolog update (PR #149); thymidine 5'-monophosphate_P Source

39. 5-methylcytosine deaminase, EC 3.5.4.1
   H+ + H2O + 5-methylcytosine -> ammonium + thymine  (cytoplasm)
   Genes: FCY1 [YPR062W]
   Rhea 30759; KEGG R01411; MetaNetX MNXR101425
   Note: New rxns from databases curation (PR #304)

Genes: URA2, CPA2, CPA1, URA7, URA8, URK1, FCY1, DCD1, URA4, CDC8, HAM1, DUT1, URA1, YNK1, URA5, URA10, URA3, TRX2, RNR1, RNR4, RNR3, RNR2, CDC21, URA6, DAS2